# Cardiolipin Biosynthesis CL(18:2(9Z,11Z)/18:2(9Z,12Z)/20:4(5Z,8Z,11Z,14Z)/16:0) (PW218277)

Organism: Homo sapiens
Category: Metabolic

## Description
Cardiolipin (CL) is an important component of the inner mitochondrial membrane where it constitutes about 20% of the total lipid composition. It is essential for the optimal function of numerous enzymes that are involved in mitochondrial energy metabolism (Wikipedia). Cardiolipin biosynthesis occurs mainly in the mitochondria, but there also exists an alternative synthesis route for CDP-diacylglycerol that takes place in the endoplasmic reticulum. This second route may supplement this pathway. All membrane-localized enzymes are coloured dark green in the image. First, dihydroxyacetone phosphate (or glycerone phosphate) from glycolysis is used by the cytosolic enzyme glycerol-3-phosphate dehydrogenase [NAD(+)] to synthesize sn-glycerol 3-phosphate. Second, the mitochondrial outer membrane enzyme glycerol-3-phosphate acyltransferase esterifies an acyl-group to the sn-1 position of sn-glycerol 3-phosphate to form 1-acyl-sn-glycerol 3-phosphate (lysophosphatidic acid or LPA). Third, the enzyme 1-acyl-sn-glycerol-3-phosphate acyltransferase converts LPA into phosphatidic acid (PA or 1,2-diacyl-sn-glycerol 3-phosphate) by esterifying an acyl-group to the sn-2 position of the glycerol backbone. PA is then transferred to the inner mitochondrial membrane to continue cardiolipin synthesis. Fourth, magnesium-dependent phosphatidate cytidylyltransferase catalyzes the conversion of PA into CDP-diacylglycerol. Fifth, CDP-diacylglycerol--glycerol-3-phosphate 3-phosphatidyltransferase synthesizes phosphatidylglycerophosphate (PGP). Sixth, phosphatidylglycerophosphatase and protein-tyrosine phosphatase dephosphorylates PGP to form phosphatidylglycerol (PG). Last, cardiolipin synthase catalyzes the synthesis of cardiolipin by transferring a phosphatidyl group from a second CDP-diacylglycerol to PG. It requires a divalent metal cation cofactor.

## References
PMID 16678169, PMID 21173190, PMID 22409430, PMID 16460752